One subsystem of blankName (saracardoso/Metabolic_Models), a genome-scale metabolic model of Homo sapiens: 52 reactions and 48 genes.

1. MAR03747, EC 2.6.1.42
   AKG + valine => 3-methyl-2-oxobutyrate + glutamate  (cytosol)
   Genes: BCAT1

2. Formation of 2-Hydroxy-Isovalerate, EC 1.1.1.27
   3-methyl-2-oxobutyrate + H+ + NADH <=> NAD+ + 2-Hydroxy-Isovalerate  (cytosol)
   Genes: (LDHB and LDHA) or LDHB or LDHA or UEVLD or LDHC or LDHAL6A or LDHAL6B
   Evidence: PMID 1429566

3. MAR03777, EC 2.6.1.42
   AKG + isoleucine => 2-oxo-3-methylvalerate + glutamate  (cytosol)
   Genes: BCAT1

4. Formation of 2-Hydroxy-3-Methyl-Valerate, EC 1.1.1.27
   2-oxo-3-methylvalerate + H+ + NADH => NAD+ + 2-Hydroxy-3-Methyl-Valerate  (cytosol)
   Genes: (LDHB and LDHA) or LDHB or LDHA or UEVLD or LDHC or LDHAL6A or LDHAL6B
   Evidence: PMID 1429566 Closed in the default model.

5. MAR04797, EC 1.2.1.3
   2-methyl-3-oxopropanoate + H2O + NAD+ => 2 H+ + methylmalonate + NADH  (cytosol)
   Genes: ALDH3A2 or ALDH2 or ALDH1B1 or ALDH9A1 or ALDH7A1
   Evidence: PMID 10947204, 10989432, 1527093, 16683190, 8120000, 8155713, 8634152, 9787093 Closed in the default model.

6. MAR06923, EC 2.6.1.42, 2.6.1.6
   AKG + leucine => 4-methyl-2-oxopentanoate + glutamate  (cytosol)
   Genes: BCAT1

7. MAR06924, EC 1.13.11.-
   4-methyl-2-oxopentanoate + O2 => beta-hydroxy-beta-methylbutyrate + CO2  (cytosol)
   Genes: ALOXE3 or ALOX12B or IDO2
   Evidence: PMID 11027593, 11027593, 11027593, 11027593

8. MAR03769, EC 1.3.8.4
   3-methylcrotonyl-CoA + ubiquinol <=> isovaleryl-CoA + ubiquinone  (mitochondria)
   Genes: IVD
   Evidence: PMID 3597357, 9214289

9. MAR03773, EC 6.4.1.4
   3-methylcrotonyl-CoA + ATP + HCO3- => 3-methylglutaconyl-CoA + ADP + H+ + Pi  (mitochondria)
   Genes: MCCC1 and MCCC2
   Evidence: PMID 11401427 Closed in the default model.

10. MAR03775, EC 4.2.1.18
   3-methylglutaconyl-CoA + H2O => HMG-CoA  (mitochondria)
   Genes: AUH
   Evidence: PMID 3071703 Closed in the default model.

11. Formation of 3-Methyl-Glutaconate
   3-methylglutaconyl-CoA + H2O => CoA + H+ + 3-Methyl-Glutaconate  (mitochondria)
   Evidence: PMID 7603789 Closed in the default model.

12. MAR03790, EC 1.2.3.1
   2-methyl-3-oxopropanoate + H2O + O2 => H+ + H2O2 + methylmalonate  (cytosol)
   Genes: AOX1
   Evidence: PMID 11569919, 16143537 Closed in the default model.

13. Glycine N-Acyltransferase, Phenylacetate, EC 2.3.1.13
   glycine + phenylacetyl-CoA => CoA + H+ + Phenylacetylglycine_phacgly  (cytosol) Closed in the default model.

14. Formation of 3-Hydroxy-3-Methyl-Glutarate
   H2O + HMG-CoA => CoA + H+ + 3-Hydroxy-3-Methyl-Glutarate  (cytosol)
   Evidence: PMID 11755680, 20470824

15. Formation of 3-Methyl-Glutarate
   H+ + NADPH + 3-Methyl-Glutaconate => NADP+ + 3-Methyl-Glutarate  (cytosol)
   Evidence: PMID 20882351, 21050883 Closed in the default model.

16. Formation of 3-Hydroxy-Isovalerate
   H2O + 3-Hydroxyisovaleryl Coenzyme A => CoA + H+ + 3-Hydroxyisovaleric Acid  (mitochondria)
   Evidence: PMID 4684367, 7116632 Closed in the default model.

17. MAR03206, EC 2.3.1.16
   2-methylacetoacetyl-CoA + CoA => acetyl-CoA + propanoyl-CoA  (mitochondria)
   Genes: HADHA and HADHB and ACAA2
   Evidence: PMID 10064897, 1121274, 15043762, 2575092, 6378901, 7958339

18. Acetylation of Isoleucine
   acetyl-CoA + isoleucine => CoA + H+ + Acetyl Isoleucine (Chemspider Id: 9964364)  (mitochondria)
   Evidence: PMID 24816252 Closed in the default model.

19. Acetylation of Leucine
   acetyl-CoA + leucine => CoA + H+ + N-Acetylleucine  (mitochondria)
   Evidence: PMID 24816252 Closed in the default model.

20. MAR03208, EC 6.4.1.3
   ATP + HCO3- + propanoyl-CoA => ADP + H+ + methylmalonyl-CoA + Pi  (mitochondria)
   Genes: PCCB and PCCA
   Evidence: PMID 2740237, 6765947

21. MAR03213, EC 5.1.99.1
   methylmalonyl-CoA => (R)-methylmalonyl-CoA  (mitochondria)
   Genes: MCEE
   Evidence: PMID 11481338, 2862845, 3071715, 13934211, 11481338

22. MAR03215, EC 5.4.99.2
   (R)-methylmalonyl-CoA => succinyl-CoA  (mitochondria)
   Genes: MMUT
   Evidence: PMID 2453061, 6124211, 9285782

23. MAR08787, EC 4.1.1.9
   H+ + methylmalonyl-CoA => CO2 + propanoyl-CoA  (mitochondria)
   Genes: MLYCD

24. MAR03211, EC 1.3.8.7
   propanoyl-CoA + ubiquinone => acrylyl-CoA + ubiquinol  (mitochondria)
   Genes: ACADM
   Evidence: PMID 10502673, 3597357, 4062874

25. MAR03796, EC 6.2.1.1, 6.2.1.17
   AMP + H+ + propanoyl-CoA => CoA + propinol adenylate  (mitochondria)
   Genes: ACSS3 or ACSS2 or ACSS1
   Evidence: PMID 10843999, 1924964, 2009071, 2884217, 7341659 Closed in the default model.

26. (S)-Methylmalonyl Coenzyme A Hydrolase, EC 3.1.2.17
   H2O + methylmalonyl-CoA => CoA + H+ + methylmalonate  (mitochondria)
   Evidence: PMID 3071714, 6885824 Closed in the default model.

27. MAR03763, EC 3.1.2.17, 1.2.1.18
   CoA + H+ + methylmalonate => (R)-methylmalonyl-CoA + H2O  (mitochondria)
   Genes: ALDH6A1
   Evidence: PMID 3071714, 6885824

28. MAR03744, EC 2.6.1.42
   AKG + valine => 3-methyl-2-oxobutyrate + glutamate  (mitochondria)
   Genes: BCAT2
   Evidence: PMID 12234469, 12504794, 8938168, 9681479, 974100

29. MAR03748, EC 1.2.1.25
   3-methyl-2-oxobutyrate + CoA + NAD+ => CO2 + isobutyryl-CoA + NADH  (mitochondria)
   Genes: BCKDHB and TMEM91 and BCKDHA

30. MAR06417, EC 2.3.1.168
   CoA + S-(2-methylpropanoyl)-dihydrolipoamide <=> dihydrolipoamide + isobutyryl-CoA  (mitochondria)
   Genes: DBT
   Evidence: PMID 9665099, 2699399, 9665099, 2699399

31. MAR03751, EC 1.3.8.1, 1.3.99.12
   isobutyryl-CoA + ubiquinone => methacrylyl-CoA + ubiquinol  (mitochondria)
   Genes: ACADS or ACADSB
   Evidence: PMID 12855692, 6401712, 6874697, 3597357 Closed in the default model.

32. MAR03753, EC 4.2.1.17
   H2O + methacrylyl-CoA => 3-hydroxyisobutyryl-CoA  (mitochondria)
   Genes: HADHA and EHHADH and ECHS1
   Evidence: PMID 10671535, 12467702

33. MAR03755, EC 3.1.2.4
   3-hydroxyisobutyryl-CoA + H2O => 3-hydroxyisobutyrate + CoA + H+  (mitochondria)
   Genes: HIBCH
   Evidence: PMID 11580916, 8188708

34. MAR03757, EC 1.1.1.31, 1.1.1.35
   3-hydroxyisobutyrate + NAD+ => 2-methyl-3-oxopropanoate + H+ + NADH  (mitochondria)
   Genes: HSD17B10 or HIBADH or HADH
   Evidence: PMID 10329704, 10989433, 16466957, 16794601, 6773478, 8313870, 8687463

35. MAR03761, EC 1.2.1.18
   2-methyl-3-oxopropanoate + CoA + NAD+ => (R)-methylmalonyl-CoA + H+ + NADH  (mitochondria)
   Genes: ALDH6A1
   Evidence: PMID 10989432, 2768248

36. MAR03795, EC 1.2.1.27
   2-methyl-3-oxopropanoate + CoA + NAD+ => CO2 + NADH + propanoyl-CoA  (mitochondria)
   Genes: ALDH6A1
   Evidence: PMID 10989432, 1527093, 2768248, 8120000

37. MAR08088, EC 2.6.1.22
   2-methyl-3-oxopropanoate + glutamate <=> AKG + L-3-amino-isobutanoate  (mitochondria)
   Genes: ABAT

38. MAR03778, EC 2.6.1.42
   AKG + isoleucine => 2-oxo-3-methylvalerate + glutamate  (mitochondria)
   Genes: BCAT2
   Evidence: PMID 12234469, 12504794, 8938168, 9681479, 974100

39. MAR06419, EC 1.2.4.4
   2-oxo-3-methylvalerate + H+ + lipoamide => CO2 + S-(2-methylbutanoyl)-dihydrolipoamide  (mitochondria)
   Genes: BCKDHB and TMEM91 and BCKDHA
   Evidence: PMID 11839747, 12387880, 15576032

40. MAR06420, EC 2.3.1.168
   CoA + S-(2-methylbutanoyl)-dihydrolipoamide => 2-methylbutyryl-CoA + dihydrolipoamide  (mitochondria)
   Genes: DBT
   Evidence: PMID 1943690

41. MAR03783, EC 1.3.8.1, 1.3.99.12
   2-methylbutyryl-CoA + ubiquinone <=> tiglyl-CoA + ubiquinol  (mitochondria)
   Genes: ACADS or ACADSB
   Evidence: PMID 6401712

42. MAR03785, EC 4.2.1.17
   H2O + tiglyl-CoA => (S)-3-hydroxy-2-methylbutyryl-CoA  (mitochondria)
   Genes: HADHA and EHHADH and ECHS1
   Evidence: PMID 10671535, 12467702

43. MAR03823, EC 1.1.1.178, 1.1.1.35
   (S)-3-hydroxy-2-methylbutyryl-CoA + NAD+ <=> 2-methylacetoacetyl-CoA + H+ + NADH  (mitochondria)
   Genes: HSD17B10 or HADH
   Evidence: PMID 10329704, 7639524, 8687463

44. Formation of 2-Methyl-3-Hydroxy-Butyrate
   (S)-3-hydroxy-2-methylbutyryl-CoA + H2O => CoA + H+ + 2-Methyl-3-Hydroxy-Butyrate  (mitochondria)
   Evidence: PMID 10755375, 1861461, 8487503 Closed in the default model.

45. MAR03780, EC 1.2.1.25
   2-oxo-3-methylvalerate + CoA + NAD+ => 2-methylbutyryl-CoA + CO2 + NADH  (mitochondria)
   Genes: BCKDHB and TMEM91 and BCKDHA

46. MAR03792, EC 2.6.1.22, 2.6.1.40
   2-methyl-3-oxopropanoate + glutamate <=> AKG + D-3-amino-isobutanoate  (mitochondria)
   Genes: AGXT2 or ABAT
   Evidence: PMID 5773299

47. MAR03765, EC 2.6.1.42, 2.6.1.6
   AKG + leucine => 4-methyl-2-oxopentanoate + glutamate  (mitochondria)
   Genes: BCAT2
   Evidence: PMID 12234469, 12504794, 8938168, 9681479, 974100

48. MAR06421, EC 1.2.4.4
   4-methyl-2-oxopentanoate + H+ + lipoamide => CO2 + S-(3-methylbutanoyl)-dihydrolipoamide  (mitochondria)
   Genes: BCKDHB and TMEM91 and BCKDHA
   Evidence: PMID 11839747, 12387880, 15576032

49. MAR06422, EC 2.3.1.168
   CoA + S-(3-methylbutanoyl)-dihydrolipoamide => dihydrolipoamide + isovaleryl-CoA  (mitochondria)
   Genes: DBT
   Evidence: PMID 1943690

50. MAR03767, EC 1.2.1.25
   4-methyl-2-oxopentanoate + CoA + NAD+ => CO2 + isovaleryl-CoA + NADH  (mitochondria)
   Genes: BCKDHB and TMEM91 and BCKDHA

51. MAR03759, EC 1.2.1.3, 1.2.3.1
   2-methyl-3-oxopropanoate + H2O + NAD+ => 2 H+ + methylmalonate + NADH  (mitochondria)
   Genes: ALDH3A2 or ALDH2 or ALDH1B1 or AOX1 or ALDH9A1 or ALDH7A1
   Evidence: PMID 10947204, 10989432, 1527093, 16683190, 8120000, 8155713, 8634152, 9787093 Closed in the default model.

52. MAR06416, EC 1.2.4.4
   3-methyl-2-oxobutyrate + H+ + lipoamide => CO2 + S-(2-methylpropanoyl)-dihydrolipoamide  (mitochondria)
   Genes: BCKDHB and TMEM91 and BCKDHA
   Evidence: PMID 11839747, 12387880, 15576032

Subsystem: Valine, leucine, and isoleucine metabolism